iSM454 (Maucicio/Strain-analysis-main-Public-): Exchange and demand reactions
Organism: an organism or community that the file does not name
110 reactions.

Boundary reactions, cytoplasm, enters the system: lipid carrier protein.

Boundary reactions, extracellular, closed by default: (R)-lipoate; folate; beta-D-fructose; beta-D-ribofuranose; D-mannose; D-xylose; cellobiose; alpha-D-glucose; beta-D-galactose; alpha-D-galactose; melibiose; citrate; (S)-malate; L-ascorbate; D-gluconate; trehalose; beta-D-glucose; pyridoxal; pyridoxamine; NH4+; oligopeptide; glycerol; D-galactitol; L-arabinose; H+; pyruvate; fucose; cyanate; 4-aminobutanoate; Cd2+; K+; Cl; Mg2+; Fe2+; N-acetyl galactosamine; Na+; Ni2+; NO3; Co2+; Zn2+; [FeS] cluster; Cu2+; (cellulose)n; taurine; sucrose; HCO3; heteropolysaccharide.

Boundary reactions, extracellular, enters the system: biotin; (R)-pantothenate; thiamin; beta-nicotinamide D-ribonucleotide; riboflavin; beta-D-ribopyranose; adenine; guanine; cytosine; uracil; xanthine; L-Arg; L-Asn; L-Ala; L-Asp; L-Cys; L-Glu; L-Gln; Gly; L-His; L-Ile; L-Leu; L-Lys; L-Met; L-Phe; L-Pro; L-Ser; L-Thr; L-Tyr; L-Trp; L-Val; pyridoxine; SO4; P; oleate; O2; thymine; Mn2+.

Boundary reactions, extracellular, leaves the system: D-mannitol; (R)-lactate; (S)-lactate; (R,R)-2,3-butanediol; diacetyl; ethanol; CO2; acetate; D-erythritol; succinate; 3,5-dimethoxytoluene; spermidine; dextran (glucose)n; putrescine; (cellulose)n-1; H2S.

Boundary reactions, extracellular, both ways: H2O.

Boundary reactions, cytoplasm, closed by default: succinyl-CoA.

Boundary reactions, cytoplasm, leaves the system: biomass; L-homocysteine; CoA.

Boundary reactions, cytoplasm, both ways: 2-oxoglutarate; oxidized thioredoxin; reduced thioredoxin.